1719.86 (emmamglass/PATHGENN): Lysine degradation
Organism: Corynebacterium pseudotuberculosis
3 reactions and 4 genes.
The model file names no subsystems; reactions are grouped by the subsystem or pathway that their identifiers have in BiGG, VMH, KEGG or MetaCyc, so a group may be only a fragment of its pathway.
Identifiers like cpse:CPTA_00327 are KEGG genes, often of other species, which seem to stand in for this genome's matching genes.

- 5-Oxopentanoate + H2O + NAD ⇌ Glutarate + NADH + 2 H+ in the cytosol. glutarate-semialdehyde:NAD+ oxidoreductase (EC 1.2.1.20), encoded by cpse:CPTA_00327 or cpp:CpP54B96_1964 or cpl:Cp3995_0650.
- L-Pipecolate + NAD ⇌ delta1-Piperideine-2-carboxylate + NADH + H+ in the cytosol. L-Pipecolate:NAD+ 2-oxidoreductase (EC 1.5.1.1, 1.5.1.21), encoded by aaq:AOC05_16100.
- NADP + L-Pipecolate ⇌ NADPH + H+ + delta1-Piperideine-2-carboxylate in the cytosol. L-Pipecolate:NADP+ 2-oxidoreductase (EC 1.5.1.1, 1.5.1.21), encoded by aaq:AOC05_16100.

Genes: cpse:CPTA_00327, cpp:CpP54B96_1964, cpl:Cp3995_0650, aaq:AOC05_16100